Cardiolipin Biosynthesis CL(a-13:0/i-16:0/i-14:0/i-21:0)[rac] (PW540432)

Organism: Mus musculus
Category: Metabolic
Propagated by homology from PW455909

Reactions among these elements:
1. Dihydroxyacetone phosphate + NADH => Glycerol 3-phosphate + NAD; enzyme: Glycerol-3-phosphate dehydrogenase [NAD(+)], cytoplasmic (Gpd1)
2. Anteisotridecanoyl-CoA + Glycerol 3-phosphate => Coenzyme A + LysoPA(a-13:0/0:0); enzyme: Glycerol-3-phosphate acyltransferase
3. LysoPA(a-13:0/0:0) + Isohexadecanoyl-CoA => PA(a-13:0/i-16:0) + Coenzyme A; enzyme: 1-Acyl-sn-glycerol-3-phosphate acyltransferase epsilon
4. Cytidine triphosphate + PA(a-13:0/i-16:0) => Pyrophosphate + CDP-DG(a-13:0/i-16:0); enzyme: Phosphatidate cytidylyltransferase 2
5. CDP-DG(a-13:0/i-16:0) + Glycerol 3-phosphate => PGP(a-13:0/i-16:0) + Cytidine monophosphate; enzyme: CDP-diacylglycerol--glycerol-3-phosphate 3-phosphatidyltransferase, mitochondrial

Proteins:
Glycerol-3-phosphate dehydrogenase [NAD(+)], cytoplasmic (Gpd1, P13707); Glycerol-3-phosphate dehydrogenase [NAD(+)], cytoplasmic (Gpd1, Q5DTS5); 1-Acyl-sn-glycerol-3-phosphate acyltransferase epsilon (Agpat5, Q9D1E8); 1-acyl-sn-glycerol-3-phosphate acyltransferase epsilon (Agpat5, Q8CGN6); Phosphatidate cytidylyltransferase 2 (Cds2, Q99L43); Phosphatidate cytidylyltransferase 2 (Cds2, Q6NSU1); CDP-diacylglycerol--glycerol-3-phosphate 3-phosphatidyltransferase, mitochondrial (Pgs1, Q8BHF7); CDP-diacylglycerol--glycerol-3-phosphate 3-phosphatidyltransferase, mitochondrial (Pgs1, Q8R4R7); Phosphatidylglycerophosphatase and protein-tyrosine phosphatase 1 (Ptpmt1, Q66GT5); Phosphatidylglycerophosphatase and protein-tyrosine phosphatase 1 (Ptpmt1, Q9D622); Glycerol-3-phosphate acyltransferase; Cardiolipin synthase

Genes in the diagram:
Gpam, Crls1

Metabolites:
Anteisotridecanoyl-CoA; CDP-DG(a-13:0/i-16:0); CDP-DG(i-14:0/i-21:0); Coenzyme A; Cytidine monophosphate; Cytidine triphosphate; Dihydroxyacetone phosphate; Glycerol 3-phosphate; Hydrogen Ion; Isohexadecanoyl-CoA; LysoPA(a-13:0/0:0); NAD; NADH; PA(a-13:0/i-16:0); PG(16:0/16:0); PGP(a-13:0/i-16:0); Phosphate; Pyrophosphate; Water

Description:
Cardiolipin (CL) is an important component of the inner mitochondrial membrane where it constitutes about 20% of the total lipid composition. It is essential for the optimal function of numerous enzymes that are involved in mitochondrial energy metabolism (Wikipedia). Cardiolipin biosynthesis occurs mainly in the mitochondria, but there also exists an alternative synthesis route for CDP-diacylglycerol that takes place in the endoplasmic reticulum. This second route may supplement this pathway. All membrane-localized enzymes are coloured dark green in the image. First, dihydroxyacetone phosphate (or glycerone phosphate) from glycolysis is used by the cytosolic enzyme glycerol-3-phosphate dehydrogenase [NAD(+)] to synthesize sn-glycerol 3-phosphate. Second, the mitochondrial outer membrane enzyme glycerol-3-phosphate acyltransferase esterifies an acyl-group to the sn-1 position of sn-glycerol 3-phosphate to form 1-acyl-sn-glycerol 3-phosphate (lysophosphatidic acid or LPA). Third, the enzyme 1-acyl-sn-glycerol-3-phosphate acyltransferase converts LPA into phosphatidic acid (PA or 1,2-diacyl-sn-glycerol 3-phosphate) by esterifying an acyl-group to the sn-2 position of the glycerol backbone. PA is then transferred to the inner mitochondrial membrane to continue cardiolipin synthesis. Fourth, magnesium-dependent phosphatidate cytidylyltransferase catalyzes the conversion of PA into CDP-diacylglycerol. Fifth, CDP-diacylglycerol--glycerol-3-phosphate 3-phosphatidyltransferase synthesizes phosphatidylglycerophosphate (PGP). Sixth, phosphatidylglycerophosphatase and protein-tyrosine phosphatase dephosphorylates PGP to form phosphatidylglycerol (PG). Last, cardiolipin synthase catalyzes the synthesis of cardiolipin by transferring a phosphatidyl group from a second CDP-diacylglycerol to PG. It requires a divalent metal cation cofactor.